beta-Alanine metabolism in Staphylococcus sp. SM9054
Subsystem of 2807624.3 (emmamglass/PATHGENN), a genome-scale metabolic model of Staphylococcus sp. SM9054. It holds 5 reactions and 7 genes.
The model file names no subsystems; reactions are grouped by the subsystem or pathway that their identifiers have in BiGG, VMH, KEGG or MetaCyc, so a group may be only a fragment of its pathway.
Identifiers like dex:HWD60_13890 are KEGG genes, often of other species, which seem to stand in for this genome's matching genes.

- 3-Hydroxypropanoyl-CoA <=> Acrylyl-CoA + H2O in the cytosol. 3-Hydroxypropionyl-CoA hydro-lyase (EC 4.2.1.116, 4.2.1.17), encoded by dex:HWD60_13890.
- 3-Aminopropanal + H2O + NAD <=> NADH + 2 H+ + beta-Alanine in the cytosol. 3-aminopropanal:NAD+ oxidoreductase (EC 1.2.1.-, 1.2.1.19, 1.2.1.3), encoded by sam:MW2046 or sam:MW1861 or sau:SA0162.
- 2-Oxoglutarate + beta-Alanine <=> 3-Oxopropanoate + L-Glutamate in the cytosol. 3-Aminopropanoate:2-oxoglutarate aminotransferase (EC 2.6.1.19, 2.6.1.55), encoded by sac:SACOL2620.
- ATP + beta-Alanine + Pantoate => PAN + PPi + AMP + 2 H+ in the cytosol. Pantoate:Beta-Alanine Ligase (Amp-Forming) (EC 6.3.2.1), encoded by sam:MW2517.
- L-Aspartate + H+ => beta-Alanine + CO2 in the cytosol. L-Aspartate 1-Carboxy-Lyase (Beta-Alanine-Forming) (EC 4.1.1.11, 4.1.1.15), encoded by sah:SaurJH1_2673.